AGORA2 Clostridiaceae nov ERR1022373: Vitamin B6 metabolism
Organism: Clostridiaceae nov ERR1022373
3 reactions and 2 genes.

1. 4-Hydroxy-L-threonine synthase (4HTHRS), EC 4.2.3.1
   H2O + O-Phospho-4-hydroxy-L-threonine → 4-Hydroxy-L-threonine + phosphate  (cytosol)
   Genes: ERR1022373.contigs.RAST.CDS.3315

2. Erythrose 4-phosphate dehydrogenase (E4PD), EC 1.2.1.72
   D-Erythrose 4-phosphate + H2O + NAD+ ⇌ 4-Phospho-D-erythronate + 2 H+ + NADH  (cytosol)
   Genes: ERR1022373.contigs.RAST.CDS.776

3. Pyridoxine biosynthesis glutamine amidotransferase (PLPS), EC 2.4.2.-
   Glyceraldehyde 3-phosphate + L-glutamine + D-ribulose 5-phosphate(2-) → L-glutamate + 3 H2O + H+ + phosphate + Pyridoxal 5-phosphate  (cytosol)

Genes: ERR1022373.contigs.RAST.CDS.3315, ERR1022373.contigs.RAST.CDS.776